Pathway: Metabolic pathways - Rubrobacter marinus (part 4 of 7)
KEGG pathway rmar01100
Organism: Rubrobacter marinus (Prokaryotes > Bacteria > Actinomycetota > Rubrobacter)
Projected from a reference pathway through KEGG orthologs, so not all of it need apply to this organism.

## Further reactions
- (3R)-3-Hydroxytetradecanoyl-[acyl-carrier protein] <=> trans-Tetradec-2-enoyl-[acp]. (3R)-3-Hydroxytetradecanoyl-[acyl-carrier protein] <=> trans-Tetradec-2-enoyl-[acp] + H2O (R04568, EC 4.2.1.59). Catalysed by 3-hydroxyacyl-[acyl-carrier-protein] dehydratase: fabZ.
- Tetradecanoyl-[acp] + Malonyl-[acyl-carrier protein] <=> 3-Oxohexadecanoyl-[acp]. Tetradecanoyl-[acp] + Malonyl-[acyl-carrier protein] <=> 3-Oxohexadecanoyl-[acp] + CO2 + Acyl-carrier protein (R04968, EC 2.3.1.179). Catalysed by 3-oxoacyl-[acyl-carrier-protein] synthase II: fabF, GBA65_12835.
- 3-Oxohexadecanoyl-[acp] <=> (3R)-3-Hydroxypalmitoyl-[acyl-carrier protein]. (3R)-3-Hydroxypalmitoyl-[acyl-carrier protein] + NADP+ <=> 3-Oxohexadecanoyl-[acp] + NADPH + H+ (R04543, EC 1.1.1.100). Catalysed by 3-oxoacyl-[acyl-carrier protein] reductase: GBA65_08275, fabG, GBA65_16190, GBA65_16690, GBA65_17005, GBA65_17695, GBA65_18065.
- (3R)-3-Hydroxypalmitoyl-[acyl-carrier protein] <=> trans-Hexadec-2-enoyl-[acp]. (3R)-3-Hydroxypalmitoyl-[acyl-carrier protein] <=> trans-Hexadec-2-enoyl-[acp] + H2O (R04544, EC 4.2.1.59). Catalysed by 3-hydroxyacyl-[acyl-carrier-protein] dehydratase: fabZ.
- Propenoyl-CoA <=> Propanoyl-CoA. Propanoyl-CoA + NADP+ <=> Propenoyl-CoA + NADPH + H+ (R00919, EC 1.3.1.84). Catalysed by acryloyl-coenzyme A reductase: GBA65_02000.
- Long-chain trans-2-enoyl-[acyl-carrier protein] => Long-chain acyl-[acyl-carrier protein]. Long-chain acyl-[acyl-carrier protein] + NAD+ <=> Long-chain trans-2-enoyl-[acyl-carrier protein] + NADH + H+ (R13261, EC 1.3.1.118). Catalysed by meromycolic acid enoyl-[acyl-carrier protein] reductase: fabI (GBA65_13960).
- Very-long-chain trans-2-enoyl-[acyl-carrier protein] => Very-long-chain acyl-[acyl-carrier protein]. Very-long-chain acyl-[acyl-carrier protein] + NAD+ <=> Very-long-chain trans-2-enoyl-[acyl-carrier protein] + NADH + H+ (R13265, EC 1.3.1.118). Catalysed by meromycolic acid enoyl-[acyl-carrier protein] reductase: fabI.
- Ultra-long-chain mono-unsaturated trans-2-enoyl-[acyl-carrier protein] <=> Ultra-long-chain mono-unsaturated acyl-[acyl-carrier protein]. Ultra-long-chain mono-unsaturated acyl-[acyl-carrier protein] + NAD+ <=> Ultra-long-chain mono-unsaturated trans-2-enoyl-[acyl-carrier protein] + NADH + H+ (R13269, EC 1.3.1.118). Catalysed by meromycolic acid enoyl-[acyl-carrier protein] reductase: fabI.
- Ultra-long-chain di-unsaturated trans-2-enoyl-[acyl-carrier protein] <=> Ultra-long-chain di-unsaturated acyl-[acyl-carrier protein]. Ultra-long-chain di-unsaturated acyl-[acyl-carrier protein] + NAD+ <=> Ultra-long-chain di-unsaturated trans-2-enoyl-[acyl-carrier protein] + NADH + H+ (R13273, EC 1.3.1.118). Catalysed by meromycolic acid enoyl-[acyl-carrier protein] reductase: fabI.
- 3-Oxo-OPC8-CoA <=> OPC6-CoA. OPC6-CoA + Acetyl-CoA <=> CoA + 3-Oxo-OPC8-CoA (R07891, EC 2.3.1.16). Catalysed by acetyl-CoA acyltransferase: GBA65_06275, GBA65_15845.
- 3-Oxo-OPC6-CoA <=> OPC4-CoA. OPC4-CoA + Acetyl-CoA <=> CoA + 3-Oxo-OPC6-CoA (R07895, EC 2.3.1.16). Catalysed by acetyl-CoA acyltransferase: GBA65_06275, GBA65_15845.
- 3-Oxo-OPC4-CoA <=> (+)-7-Isojasmonic acid CoA. (+)-7-Isojasmonic acid CoA + Acetyl-CoA <=> CoA + 3-Oxo-OPC4-CoA (R07899, EC 2.3.1.16). Catalysed by acetyl-CoA acyltransferase: GBA65_06275, GBA65_15845.
- Acetoacetyl-CoA <=> (R)-3-Hydroxybutanoyl-CoA. (R)-3-Hydroxybutanoyl-CoA + NADP+ <=> Acetoacetyl-CoA + NADPH + H+ (R01977, EC 1.1.1.36). Catalysed by acetoacetyl-CoA reductase: GBA65_01800, GBA65_16685.
- (2S)-Ethylmalonyl-CoA <=> (2R)-Ethylmalonyl-CoA (R09979, EC 5.1.99.1). Catalysed by methylmalonyl-CoA/ethylmalonyl-CoA epimerase: mce.
- 2-Oxoglutarate <=> L-Glutamate. L-Glutamate + NADP+ + H2O <=> 2-Oxoglutarate + Ammonia + NADPH + H+ (R00248, EC 1.4.1.13, 1.4.1.3). Catalysed by glutamate dehydrogenase (NAD(P)+): GBA65_03935; glutamate synthase (NADPH) small chain: gltD (GBA65_19990).
- 5'-Methylthioadenosine <=> S-Methyl-5-thio-D-ribose 1-phosphate. 5'-Methylthioadenosine + Orthophosphate <=> Adenine + S-Methyl-5-thio-D-ribose 1-phosphate (R01402, EC 2.4.2.28). Catalysed by 5'-methylthioadenosine phosphorylase: GBA65_01965; purine-nucleoside/S-methyl-5'-thioadenosine phosphorylase / adenosine deaminase: GBA65_10240.
- Geranylgeranyl diphosphate <=> Prephytoene diphosphate. 2 Geranylgeranyl diphosphate <=> Diphosphate + Prephytoene diphosphate (R02065, EC 2.5.1.32). Catalysed by 15-cis-phytoene synthase: GBA65_14025.
- Prephytoene diphosphate <=> 15-cis-Phytoene. Prephytoene diphosphate <=> Diphosphate + 15-cis-Phytoene (R04218, EC 2.5.1.32). Catalysed by 15-cis-phytoene synthase: GBA65_14025.
- 5-Aminopentanoate <=> 5-Oxopentanoate. 5-Aminopentanoate + 2-Oxoglutarate <=> 5-Oxopentanoate + L-Glutamate (R02274, EC 2.6.1.48). Catalysed by 4-aminobutyrate aminotransferase / (S)-3-amino-2-methylpropionate transaminase / 5-aminovalerate transaminase: gabT.
- 5-Oxopentanoate <=> Glutarate. 5-Oxopentanoate + NAD+ + H2O <=> Glutarate + NADH + H+ (R02401, EC 1.2.1.20). Catalysed by succinate-semialdehyde dehydrogenase / glutarate-semialdehyde dehydrogenase: GBA65_00375, GBA65_04075, GBA65_06305, GBA65_09750, GBA65_09805.
- (S)-2-Hydroxyglutarate <=> 2-Oxoglutarate. (S)-2-Hydroxyglutarate + Quinone <=> 2-Oxoglutarate + Hydroquinone (R12217, EC 1.1.5.13). Catalysed by (S)-2-hydroxyglutarate dehydrogenase: lhgO (GBA65_17040).
- Glutaryl-CoA <=> Crotonoyl-CoA. Glutaryl-CoA + Electron-transferring flavoprotein <=> Crotonoyl-CoA + Reduced electron-transferring flavoprotein + CO2 (R02488, EC 1.3.8.6). Catalysed by glutaryl-CoA dehydrogenase: GBA65_06260, GBA65_16645, GBA65_18880.
- Delta1-Piperideine-2-carboxylate <=> L-Pipecolate. L-Pipecolate + NADP+ <=> Delta1-Piperideine-2-carboxylate + NADPH + H+ (R02203, EC 1.5.1.1). Catalysed by 1-piperideine-2-carboxylate/1-pyrroline-2-carboxylate reductase [NAD(P)H]: GBA65_08750.
- L-2-Aminoadipate <=> 2-Oxoadipate. L-2-Aminoadipate + 2-Oxoglutarate <=> 2-Oxoadipate + L-Glutamate (R01939, EC 2.6.1.39). Catalysed by 2-aminoadipate transaminase: GBA65_04725, GBA65_12720.
- L-Glutamate <=> L-Glutamyl-tRNA(Glu). tRNA(Glu) + L-Glutamate + ATP <=> L-Glutamyl-tRNA(Glu) + Diphosphate + AMP (R05578, EC 6.1.1.17, 6.1.1.24). Catalysed by glutamyl-tRNA synthetase: GBA65_04510; nondiscriminating glutamyl-tRNA synthetase: GBA65_05510.
- Glycolate + Oxygen <=> Glyoxylate + Hydrogen peroxide (R00475, EC 1.1.3.15). Catalysed by glycolate dehydrogenase FAD-linked subunit: GBA65_04655; glycolate dehydrogenase FAD-binding subunit: GBA65_04660; glycolate dehydrogenase iron-sulfur subunit: GBA65_04665.
- Glyoxylate + L-Glutamate <=> 2-Oxoglutarate + Glycine. Glycine + 2-Oxoglutarate <=> Glyoxylate + L-Glutamate (R00372, EC 2.6.1.-). Catalysed by 2-aminoadipate transaminase: GBA65_04725, GBA65_12720.
- Glyoxylate <=> Glycine. L-Alanine + Glyoxylate <=> Pyruvate + Glycine (R00369, EC 2.6.1.-). Catalysed by 2-aminoadipate transaminase: GBA65_04725, GBA65_12720.
- D-Ribulose 1-phosphate <=> Glycerone phosphate. D-Ribulose 1-phosphate <=> Glycerone phosphate + Glycolaldehyde (R12696, EC 4.1.2.17). Catalysed by L-fuculose-phosphate aldolase: GBA65_01595, GBA65_18070.
- GTP <=> 2,5-Diamino-6-(5-phospho-D-ribosylamino)pyrimidin-4(3H)-one. GTP + 4 H2O <=> Formate + 2,5-Diamino-6-(5-phospho-D-ribosylamino)pyrimidin-4(3H)-one + 2 Orthophosphate (R00425, EC 3.5.4.25). Catalysed by 3,4-dihydroxy 2-butanone 4-phosphate synthase / GTP cyclohydrolase II: GBA65_11000.
- 2,5-Diamino-6-(5-phospho-D-ribosylamino)pyrimidin-4(3H)-one <=> 5-Amino-6-(5'-phosphoribosylamino)uracil. 2,5-Diamino-6-(5-phospho-D-ribosylamino)pyrimidin-4(3H)-one + H2O <=> 5-Amino-6-(5'-phosphoribosylamino)uracil + Ammonia (R03459, EC 3.5.4.26). Catalysed by diaminohydroxyphosphoribosylaminopyrimidine deaminase / 5-amino-6-(5-phosphoribosylamino)uracil reductase: ribD (GBA65_11015).
- 5-Amino-6-(5'-phosphoribosylamino)uracil <=> 5-Amino-6-(5'-phospho-D-ribitylamino)uracil. 5-Amino-6-(5'-phospho-D-ribitylamino)uracil + NADP+ <=> 5-Amino-6-(5'-phosphoribosylamino)uracil + NADPH + H+ (R03458, EC 1.1.1.193). Catalysed by diaminohydroxyphosphoribosylaminopyrimidine deaminase / 5-amino-6-(5-phosphoribosylamino)uracil reductase: ribD.
- D-Ribulose 5-phosphate <=> L-3,4-Dihydroxybutan-2-one 4-phosphate. D-Ribulose 5-phosphate <=> L-3,4-Dihydroxybutan-2-one 4-phosphate + Formate (R07281, EC 4.1.99.12). Catalysed by 3,4-dihydroxy 2-butanone 4-phosphate synthase / GTP cyclohydrolase II: GBA65_11000.
- 5-Amino-6-(1-D-ribitylamino)uracil + L-3,4-Dihydroxybutan-2-one 4-phosphate <=> 6,7-Dimethyl-8-(D-ribityl)lumazine. 5-Amino-6-(1-D-ribitylamino)uracil + L-3,4-Dihydroxybutan-2-one 4-phosphate <=> 6,7-Dimethyl-8-(D-ribityl)lumazine + 2 H2O + Orthophosphate (R04457, EC 2.5.1.78). Catalysed by 6,7-dimethyl-8-ribityllumazine synthase: GBA65_10995.
- 2-Methoxy-6-all-trans-polyprenyl-1,4-benzoquinol <=> 5-Methoxy-2-methyl-3-(all-trans-polyprenyl)benzene-1,4-diol. S-Adenosyl-L-methionine + 2-Methoxy-6-all-trans-polyprenyl-1,4-benzoquinol <=> S-Adenosyl-L-homocysteine + 5-Methoxy-2-methyl-3-(all-trans-polyprenyl)benzene-1,4-diol (R09737, EC 2.1.1.201). Catalysed by demethylmenaquinone methyltransferase / 2-methoxy-6-polyprenyl-1,4-benzoquinol methylase: GBA65_06800.
- meso-2,6-Diaminoheptanedioate <=> L-Lysine. meso-2,6-Diaminoheptanedioate <=> L-Lysine + CO2 (R00451, EC 4.1.1.20). Catalysed by diaminopimelate decarboxylase: GBA65_04130, lysA (GBA65_20720).
- UDP-glucose <=> UDP-glucuronate. UDP-glucose + H2O + 2 NAD+ <=> UDP-glucuronate + 2 NADH + 2 H+ (R00286, EC 1.1.1.22). Catalysed by UDPglucose 6-dehydrogenase: GBA65_18905.
- Xylitol <=> D-Xylulose. Xylitol + NAD+ <=> D-Xylulose + NADH + H+ (R01896, EC 1.1.1.14). Catalysed by L-iditol 2-dehydrogenase: GBA65_17565.
- 2,3,4,5-Tetrahydrodipicolinate <=> N-Succinyl-2-L-amino-6-oxoheptanedioate. Succinyl-CoA + 2,3,4,5-Tetrahydrodipicolinate + H2O <=> CoA + N-Succinyl-2-L-amino-6-oxoheptanedioate (R04365, EC 2.3.1.117). Catalysed by 2,3,4,5-tetrahydropyridine-2,6-dicarboxylate N-succinyltransferase: GBA65_20740.
- N-Succinyl-LL-2,6-diaminoheptanedioate <=> LL-2,6-Diaminoheptanedioate. N-Succinyl-LL-2,6-diaminoheptanedioate + H2O <=> Succinate + LL-2,6-Diaminoheptanedioate (R02734, EC 3.5.1.18). Catalysed by succinyl-diaminopimelate desuccinylase: dapE (GBA65_20745).
- trans-Cinnamate <=> cis-3-(3-Carboxyethenyl)-3,5-cyclohexadiene-1,2-diol. trans-Cinnamate + Oxygen + NADH + H+ <=> cis-3-(3-Carboxyethenyl)-3,5-cyclohexadiene-1,2-diol + NAD+ (R06783, EC 1.14.12.19). Catalysed by 3-phenylpropionate/trans-cinnamate dioxygenase ferredoxin reductase component: GBA65_11160; 3-phenylpropionate/trans-cinnamate dioxygenase ferredoxin component: GBA65_00435.
- Phenylacetyl-CoA <=> 2-(1,2-Epoxy-1,2-dihydrophenyl)acetyl-CoA. Phenylacetyl-CoA + Oxygen + NADPH + H+ <=> 2-(1,2-Epoxy-1,2-dihydrophenyl)acetyl-CoA + H2O + NADP+ (R09838, EC 1.14.13.149). Catalysed by ring-1,2-phenylacetyl-CoA epoxidase subunit PaaA: GBA65_09765; ring-1,2-phenylacetyl-CoA epoxidase subunit PaaC: GBA65_09790.
- 2-(1,2-Epoxy-1,2-dihydrophenyl)acetyl-CoA <=> 2-Oxepin-2(3H)-ylideneacetyl-CoA (R09837, EC 5.3.3.18). Catalysed by 2-(1,2-epoxy-1,2-dihydrophenyl)acetyl-CoA isomerase: GBA65_16275.
- 3-Oxo-5,6-dehydrosuberyl-CoA <=> 5-Carboxy-2-pentenoyl-CoA. 3-Oxo-5,6-dehydrosuberyl-CoA + CoA <=> 5-Carboxy-2-pentenoyl-CoA + Acetyl-CoA (R09839, EC 2.3.1.223). Catalysed by 2-(1,2-epoxy-1,2-dihydrophenyl)acetyl-CoA isomerase: GBA65_16275.
- (3S)-3-Hydroxyadipyl-CoA <=> 3-Oxoadipyl-CoA. (3S)-3-Hydroxyadipyl-CoA + NAD+ <=> 3-Oxoadipyl-CoA + NADH + H+ (R06941, EC 1.1.1.157). Catalysed by 3-hydroxybutyryl-CoA dehydrogenase: GBA65_09725.
- 3-Oxoadipyl-CoA <=> Succinyl-CoA. Succinyl-CoA + Acetyl-CoA <=> CoA + 3-Oxoadipyl-CoA (R00829, EC 2.3.1.16). Catalysed by acetyl-CoA acyltransferase: GBA65_06275, GBA65_15845.
- L-Formylkynurenine <=> L-Kynurenine. L-Formylkynurenine + H2O <=> Formate + L-Kynurenine (R01959, EC 3.5.1.9). Catalysed by arylformamidase: GBA65_01690.
- 5,10-Methylenetetrahydromethanopterin <=> 5-Methyl-5,6,7,8-tetrahydromethanopterin. 5,10-Methylenetetrahydromethanopterin + Reduced coenzyme F420 <=> 5-Methyl-5,6,7,8-tetrahydromethanopterin + Coenzyme F420 (R04464, EC 1.5.98.2). Catalysed by 5,10-methylenetetrahydromethanopterin reductase: GBA65_18010.
- N-Acetyl-L-citrulline <=> L-Citrulline. N-Acetyl-L-citrulline + H2O <=> Acetate + L-Citrulline (R09107, EC 3.5.1.16). Catalysed by acetylornithine deacetylase: GBA65_01235.
- Anthraniloyl-CoA <=> 2-Methylquinolin-4-ol. Anthraniloyl-CoA + 2 Malonyl-CoA <=> 2-Methylquinolin-4-ol + 3 CO2 + 3 CoA (R12049, EC 2.3.1.-). Catalysed by acyl carrier protein: acpP (GBA65_10920).
- Indoleglycerol phosphate <=> Indole. Indoleglycerol phosphate <=> Indole + D-Glyceraldehyde 3-phosphate (R02340, EC 4.2.1.20). Catalysed by tryptophan synthase beta chain: trpB; tryptophan synthase beta chain: GBA65_04000.
- 3-Methyl-2-oxobutanoic acid <=> 2-Dehydropantoate. 5,10-Methylenetetrahydrofolate + 3-Methyl-2-oxobutanoic acid + H2O <=> Tetrahydrofolate + 2-Dehydropantoate (R01226, EC 2.1.2.11). Catalysed by 3-methyl-2-oxobutanoate hydroxymethyltransferase: panB (GBA65_18365).
- D-4'-Phosphopantothenate <=> (R)-4'-Phosphopantothenoyl-L-cysteine. CTP + D-4'-Phosphopantothenate + L-Cysteine <=> CMP + Diphosphate + (R)-4'-Phosphopantothenoyl-L-cysteine (R04231, EC 6.3.2.5). Catalysed by phosphopantothenoylcysteine decarboxylase / phosphopantothenate---cysteine ligase: GBA65_10330.
- (R)-4'-Phosphopantothenoyl-L-cysteine <=> Pantetheine 4'-phosphate. (R)-4'-Phosphopantothenoyl-L-cysteine <=> Pantetheine 4'-phosphate + CO2 (R03269, EC 4.1.1.36). Catalysed by phosphopantothenoylcysteine decarboxylase / phosphopantothenate---cysteine ligase: GBA65_10330.
- 7-Cyano-7-carbaguanine <=> 7-Aminomethyl-7-carbaguanine. 7-Aminomethyl-7-carbaguanine + 2 NADP+ <=> 7-Cyano-7-carbaguanine + 2 NADPH + 2 H+ (R07605, EC 1.7.1.13). Catalysed by 7-cyano-7-deazaguanine reductase: queF (GBA65_01015).
- Acetate <=> Acetyl-CoA. ATP + Acetate + CoA <=> AMP + Diphosphate + Acetyl-CoA (R00235, EC 6.2.1.1). Catalysed by acetyl-CoA synthetase: acs (GBA65_13945), GBA65_16395.
- 2-Aminomuconate semialdehyde <=> 2-Aminomuconate. 2-Aminomuconate semialdehyde + NAD+ + H2O <=> 2-Aminomuconate + H+ + NADH (R03889, EC 1.2.1.32). Catalysed by aminomuconate-semialdehyde/2-hydroxymuconate-6-semialdehyde dehydrogenase: GBA65_17330.
- 5,10-Methylenetetrahydrofolate <=> 5-Methyltetrahydrofolate. 5-Methyltetrahydrofolate + NAD+ <=> 5,10-Methylenetetrahydrofolate + NADH + H+ (R07168, EC 1.5.1.54). Catalysed by methylenetetrahydrofolate reductase (NADH): GBA65_09875; methionine synthase / methylenetetrahydrofolate reductase (NADH): GBA65_14035.
- Pyridoxine phosphate <=> Pyridoxal phosphate. Pyridoxine phosphate + Oxygen <=> Hydrogen peroxide + Pyridoxal phosphate (R00278, EC 1.4.3.5). Catalysed by pyridoxamine 5'-phosphate oxidase: pdxH (GBA65_16525).
- L-Serine <=> O-Phospho-L-serine. ATP + L-Serine <=> ADP + O-Phospho-L-serine (R12344, EC 2.7.1.225). Catalysed by L-serine kinase (ATP) / ParB family transcriptional regulator, heme-responsive regulator: GBA65_09075.
- 2-trans,6-trans-Farnesal <=> Farnesoic acid. 2-trans,6-trans-Farnesal + NAD+ + H2O <=> Farnesoic acid + NADH + H+ (R08146, EC 1.2.1.3). Catalysed by aldehyde dehydrogenase (NAD+): GBA65_08300.
- N-Formimino-L-glutamate <=> L-Glutamate. 5-Formiminotetrahydrofolate + L-Glutamate <=> Tetrahydrofolate + N-Formimino-L-glutamate (R02287, EC 2.1.2.5). Catalysed by glutamate formiminotransferase / 5-formyltetrahydrofolate cyclo-ligase: GBA65_11780, GBA65_11785.
- 5-Amino-6-(1-D-ribitylamino)uracil <=> 5-Amino-5-(4-hydroxybenzyl)-6-(D-ribitylimino)-5,6-dihydrouracil. 5-Amino-6-(1-D-ribitylamino)uracil + L-Tyrosine + S-Adenosyl-L-methionine <=> 5-Amino-5-(4-hydroxybenzyl)-6-(D-ribitylimino)-5,6-dihydrouracil + Iminoglycine + L-Methionine + 5'-Deoxyadenosine (R12161, EC 2.5.1.147). Catalysed by FO synthase: cofH (GBA65_08975).
- 5-Amino-5-(4-hydroxybenzyl)-6-(D-ribitylimino)-5,6-dihydrouracil <=> 7,8-Didemethyl-8-hydroxy-5-deazariboflavin. 5-Amino-5-(4-hydroxybenzyl)-6-(D-ribitylimino)-5,6-dihydrouracil + S-Adenosyl-L-methionine <=> 7,8-Didemethyl-8-hydroxy-5-deazariboflavin + Ammonia + L-Methionine + 5'-Deoxyadenosine (R12162, EC 4.3.1.32). Catalysed by FO synthase: cofH.
- (2S)-Lactyl-2-diphospho-5'-guanosine + 7,8-Didemethyl-8-hydroxy-5-deazariboflavin <=> Coenzyme F420-0. 7,8-Didemethyl-8-hydroxy-5-deazariboflavin + (2S)-Lactyl-2-diphospho-5'-guanosine <=> Coenzyme F420-0 + GMP (R09398, EC 2.7.8.28). Catalysed by LPPG:FO 2-phospho-L-lactate transferase: GBA65_08890.
- Urate <=> 5-Hydroxyisourate. Urate + Oxygen + H2O <=> 5-Hydroxyisourate + Hydrogen peroxide (R02106, EC 1.7.3.3). Catalysed by urate oxidase: pucL (GBA65_15320).
- 5-Hydroxyisourate <=> 5-Hydroxy-2-oxo-4-ureido-2,5-dihydro-1H-imidazole-5-carboxylate. 5-Hydroxyisourate + H2O <=> 5-Hydroxy-2-oxo-4-ureido-2,5-dihydro-1H-imidazole-5-carboxylate (R06601, EC 3.5.2.17). Catalysed by 5-hydroxyisourate hydrolase: uraH (GBA65_15315).
- (S)-Allantoin <=> Allantoate. (S)-Allantoin + H2O <=> Allantoate (R02425, EC 3.5.2.5). Catalysed by allantoinase: GBA65_08320, allB (GBA65_15305).
- Amylose <=> Starch (R02110, EC 2.4.1.18). Catalysed by 1,4-alpha-glucan branching enzyme: glgB (GBA65_02840).
- Maltodextrin <=> 1-alpha-D-[(1->4)-alpha-D-Glucosyl](n-1)-alpha-D-glucopyranoside (R01824, EC 5.4.99.15). Catalysed by (1->4)-alpha-D-glucan 1-alpha-D-glucosylmutase: treY (GBA65_02855).
- Chorismate <=> 3-[(1-Carboxyvinyl)oxy]benzoate. Chorismate <=> 3-[(1-Carboxyvinyl)oxy]benzoate + H2O (R10666, EC 4.2.1.151). Catalysed by chorismate dehydratase: GBA65_06810.
- 6-Amino-6-deoxyfutalosine <=> Futalosine. 6-Amino-6-deoxyfutalosine + H2O <=> Futalosine + Ammonia (R10695, EC 3.5.4.40). Catalysed by aminodeoxyfutalosine deaminase: GBA65_06815.
- Bisanhydrobacterioruberin <=> Monoanhydrobacterioruberin. Monoanhydrobacterioruberin <=> Bisanhydrobacterioruberin + H2O (R12712, EC 4.2.1.161). Catalysed by bisanhydrobacterioruberin hydratase: GBA65_05160.
- Monoanhydrobacterioruberin <=> Bacterioruberin. Bacterioruberin <=> Monoanhydrobacterioruberin + H2O (R12711, EC 4.2.1.161). Catalysed by bisanhydrobacterioruberin hydratase: GBA65_05160.
- Very-long-chain acyl-CoA <=> Very-long-chain alpha-carboxyacyl-CoA. ATP + Very-long-chain acyl-CoA + HCO3- <=> ADP + Orthophosphate + Very-long-chain alpha-carboxyacyl-CoA (R13256, EC 6.4.1.-). Catalysed by acetyl-CoA/propionyl-CoA/long-chain acyl-CoA carboxylase, biotin carboxylase, biotin carboxyl carrier protein: GBA65_18330.
- (2R)-O-Phospho-3-sulfolactate <=> (2R)-3-Sulfolactate. (2R)-O-Phospho-3-sulfolactate + H2O <=> (2R)-3-Sulfolactate + Orthophosphate (R05789, EC 3.1.3.71). Catalysed by 2-phosphosulfolactate phosphatase: GBA65_15680, GBA65_16205.
- (2R)-3-Sulfolactate <=> 3-Sulfopyruvate. (2R)-3-Sulfolactate + NAD+ <=> 3-Sulfopyruvate + NADH + H+ (R07136, EC 1.1.1.37). Catalysed by malate dehydrogenase: GBA65_11580.
- L-Arginine <=> L-Ornithine + Urea. L-Arginine + H2O <=> L-Ornithine + Urea (R00551, EC 3.5.3.1). Catalysed by arginase: rocF (GBA65_11700).
- D-glycero-beta-D-manno-Heptose 7-phosphate <=> D-glycero-beta-D-manno-Heptose 1,7-bisphosphate. ATP + D-glycero-beta-D-manno-Heptose 7-phosphate <=> ADP + D-glycero-beta-D-manno-Heptose 1,7-bisphosphate (R05646, EC 2.7.1.167). Catalysed by D-beta-D-heptose 7-phosphate kinase / D-beta-D-heptose 1-phosphate adenosyltransferase: GBA65_19700; D-glycero-beta-D-manno-heptose-7-phosphate kinase: GBA65_11775.
- D-glycero-beta-D-manno-Heptose 1-phosphate <=> ADP-D-glycero-beta-D-manno-heptose. ATP + D-glycero-beta-D-manno-Heptose 1-phosphate <=> Diphosphate + ADP-D-glycero-beta-D-manno-heptose (R05644, EC 2.7.7.70). Catalysed by D-beta-D-heptose 7-phosphate kinase / D-beta-D-heptose 1-phosphate adenosyltransferase: GBA65_19700; D-glycero-beta-D-manno-heptose 1-phosphate adenylyltransferase: rfaE2 (GBA65_13850).
- 3-Oxopropanoate <=> Acetyl-CoA. 3-Oxopropanoate + CoA + NAD+ <=> Acetyl-CoA + CO2 + NADH + H+ (R00705, EC 1.2.1.18, 1.2.1.27). Catalysed by malonate-semialdehyde dehydrogenase (acetylating) / methylmalonate-semialdehyde dehydrogenase: mmsA (GBA65_19935).
- 3-Oxopropanoate <=> Acetyl-CoA. 3-Oxopropanoate + CoA + NADP+ <=> Acetyl-CoA + CO2 + NADPH + H+ (R00706, EC 1.2.1.18). Catalysed by malonate-semialdehyde dehydrogenase (acetylating) / methylmalonate-semialdehyde dehydrogenase: mmsA.
- O-Phospho-L-homoserine <=> L-Threonine. O-Phospho-L-homoserine + H2O <=> L-Threonine + Orthophosphate (R01466, EC 4.2.3.1). Catalysed by threonine synthase: GBA65_03165.
- Pantothenate <=> D-4'-Phosphopantothenate. ATP + Pantothenate <=> ADP + D-4'-Phosphopantothenate (R03018, EC 2.7.1.33). Catalysed by type I pantothenate kinase: GBA65_19985; type III pantothenate kinase: GBA65_05460.
- Dephospho-CoA <=> CoA. ATP + Dephospho-CoA <=> ADP + CoA (R00130, EC 2.7.1.24). Catalysed by dephospho-CoA kinase: GBA65_06485.
- 2-Hydroxy-3-carboxy-6-oxo-7-methylocta-2,4-dienoate <=> 2-Hydroxy-6-oxo-7-methylocta-2,4-dienoate. 2-Hydroxy-3-carboxy-6-oxo-7-methylocta-2,4-dienoate <=> 2-Hydroxy-6-oxo-7-methylocta-2,4-dienoate + CO2 (R05377, EC 4.1.1.-). Catalysed by HCOMODA/2-hydroxy-3-carboxy-muconic semialdehyde decarboxylase: GBA65_17360.
- Acetoacetate <=> (R)-3-Hydroxybutanoate. (R)-3-Hydroxybutanoate + NAD+ <=> Acetoacetate + NADH + H+ (R01361, EC 1.1.1.30). Catalysed by 3-hydroxybutyrate dehydrogenase: GBA65_16290.
- 3-Aminopropanal <=> beta-Alanine. 3-Aminopropanal + NAD+ + H2O <=> beta-Alanine + NADH + H+ (R00904, EC 1.2.1.3). Catalysed by aldehyde dehydrogenase (NAD+): GBA65_08300.
- L-Glutamate + L-Cysteine <=> gamma-L-Glutamyl-L-cysteine. ATP + L-Glutamate + L-Cysteine <=> ADP + Orthophosphate + gamma-L-Glutamyl-L-cysteine (R00894, EC 6.3.2.2). Catalysed by glutamate---cysteine ligase / carboxylate-amine ligase: GBA65_00220, GBA65_11305, GBA65_12425, GBA65_20130.
- L-Histidine <=> Hercynine. L-Histidine + 3 S-Adenosyl-L-methionine + H+ <=> Hercynine + 3 S-Adenosyl-L-homocysteine (R01169, EC 2.1.1.44). Catalysed by L-histidine Nalpha-methyltransferase: egtD (GBA65_19465).
- gamma-L-Glutamyl-L-cysteine + Hercynine <=> gamma-L-Glutamyl-S-(hercyn-2-yl)-L-cysteine S-oxide. Hercynine + gamma-L-Glutamyl-L-cysteine + Oxygen <=> gamma-L-Glutamyl-S-(hercyn-2-yl)-L-cysteine S-oxide + H2O (R11013, EC 1.14.99.50). Catalysed by gamma-glutamyl hercynylcysteine S-oxide synthase: egtB (GBA65_19945).
- Decaprenol phosphate + UDP-N-acetyl-D-glucosamine <=> GlcNAc-pyrophosphoryldecaprenol. UDP-N-acetyl-D-glucosamine + Decaprenol phosphate <=> UMP + GlcNAc-pyrophosphoryldecaprenol (R12075, EC 2.7.8.35). Catalysed by UDP-GlcNAc:undecaprenyl-phosphate/decaprenyl-phosphate GlcNAc-1-phosphate transferase: GBA65_03365.
- 1D-myo-Inositol 3-phosphate <=> myo-Inositol. 1D-myo-Inositol 3-phosphate + H2O <=> myo-Inositol + Orthophosphate (R01187, EC 3.1.3.25). Catalysed by myo-inositol-1(or 4)-monophosphatase: GBA65_04880, GBA65_08415.
- Agmatine <=> Putrescine. Agmatine + H2O <=> Putrescine + Urea (R01157, EC 3.5.3.11). Catalysed by agmatinase: speB (GBA65_04070).
- N4-Acetylaminobutanal <=> 4-Acetamidobutanoate. N4-Acetylaminobutanal + NAD+ + H2O <=> 4-Acetamidobutanoate + NADH + H+ (R05050, EC 1.2.1.3). Catalysed by aldehyde dehydrogenase (NAD+): GBA65_08300.
- (R)-2-Methylmalate <=> 2-Methylmaleate. (R)-2-Methylmalate <=> 2-Methylmaleate + H2O (R03896, EC 4.2.1.35). Catalysed by 3-isopropylmalate/(R)-2-methylmalate dehydratase large subunit: leuC; 3-isopropylmalate/(R)-2-methylmalate dehydratase small subunit: leuD.
- 2-Methylmaleate <=> D-erythro-3-Methylmalate. 2-Methylmaleate + H2O <=> D-erythro-3-Methylmalate (R03898, EC 4.2.1.35). Catalysed by 3-isopropylmalate/(R)-2-methylmalate dehydratase large subunit: leuC; 3-isopropylmalate/(R)-2-methylmalate dehydratase small subunit: leuD.
- UDP-alpha-D-galactose <=> UDP-glucose. UDP-glucose <=> UDP-alpha-D-galactose (R00291, EC 5.1.3.2). Catalysed by UDP-glucose 4-epimerase: GBA65_03180, GBA65_03325.
- 2-Oxo-2,3-dihydrofuran-5-acetate <=> 3-Oxoadipate. 2-Oxo-2,3-dihydrofuran-5-acetate + H2O <=> 3-Oxoadipate (R02991, EC 3.1.1.24). Catalysed by 3-oxoadipate enol-lactonase: pcaD (GBA65_08520).
- 1-Acyl-sn-glycerol 3-phosphate <=> Phosphatidate. Phosphatidate + CoA <=> 1-Acyl-sn-glycerol 3-phosphate + Acyl-CoA (R02241, EC 2.3.1.51). Catalysed by 1-acyl-sn-glycerol-3-phosphate acyltransferase: GBA65_10645, GBA65_16905.
- (S)-beta-Tyrosyl-[pcp] <=> (S)-3-Chloro-beta-tyrosyl-[pcp]. (S)-beta-Tyrosyl-[pcp] + FADH2 + Cl- + Oxygen + H+ <=> (S)-3-Chloro-beta-tyrosyl-[pcp] + FAD + 2 H2O (R11368, EC 1.14.19.-). Catalysed by flavin reductase: GBA65_08865.
- 2,5-Dioxopentanoate <=> 2-Oxoglutarate. 2,5-Dioxopentanoate + NADP+ + H2O <=> 2-Oxoglutarate + NADPH + H+ (R00264, EC 1.2.1.3). Catalysed by aldehyde dehydrogenase (NAD+): GBA65_08300.
- delta-Carotene <=> alpha-Carotene (R06962, EC 5.5.1.19). Catalysed by lycopene beta-cyclase: GBA65_04420, GBA65_07865.
- 3-Phospho-D-glycerate <=> 3-Phosphonooxypyruvate. 3-Phospho-D-glycerate + NAD+ <=> 3-Phosphonooxypyruvate + NADH + H+ (R01513, EC 1.1.1.95). Catalysed by D-3-phosphoglycerate dehydrogenase / 2-oxoglutarate reductase: GBA65_14075, GBA65_18085.
- Prephenate <=> Phenylpyruvate. Prephenate <=> Phenylpyruvate + H2O + CO2 (R01373, EC 4.2.1.51). Catalysed by chorismate mutase / prephenate dehydratase: pheA.
- Phenylpyruvate <=> L-Phenylalanine. L-Phenylalanine + 2-Oxoglutarate <=> Phenylpyruvate + L-Glutamate (R00694, EC 2.6.1.9). Catalysed by histidinol-phosphate aminotransferase: GBA65_15825.
- 3,4-Dihydroxyphthalate <=> 3,4-Dihydroxybenzoate. 3,4-Dihydroxyphthalate <=> 3,4-Dihydroxybenzoate + CO2 (R01634, EC 4.1.1.69). Catalysed by 3,4-dihydroxyphthalate decarboxylase: GBA65_17435.
- (R)-2-Aza-beta-tyrosyl-[pcp] <=> (R)-2-Aza-3-chloro-beta-tyrosyl-[pcp]. (R)-2-Aza-beta-tyrosyl-[pcp] + FADH2 + Cl- + Oxygen + H+ <=> (R)-2-Aza-3-chloro-beta-tyrosyl-[pcp] + FAD + 2 H2O (R11393, EC 1.14.19.-). Catalysed by flavin reductase: GBA65_08865.
- Siroheme <=> 12,18-Didecarboxysiroheme. Siroheme <=> 12,18-Didecarboxysiroheme + 2 CO2 (R12000, EC 4.1.1.111). Catalysed by siroheme decarboxylase: GBA65_01270.
- Dihydrolipoylprotein <=> Enzyme N6-(dihydrolipoyl)lysine. Dihydrolipoylprotein + Lipoyl-carrier protein E2 <=> Glycine cleavage system H + Enzyme N6-(dihydrolipoyl)lysine (R12432, EC 2.3.1.204). Catalysed by lipoyl-[GcvH]:protein N-lipoyltransferase: GBA65_01125, GBA65_08885.
- L-Arogenate <=> L-Phenylalanine. L-Arogenate <=> L-Phenylalanine + H2O + CO2 (R00691, EC 4.2.1.51). Catalysed by chorismate mutase / prephenate dehydratase: pheA.
- UDP-glucose <=> UDP-6-sulfoquinovose. UDP-glucose + Sulfite <=> UDP-6-sulfoquinovose + H2O (R05775, EC 3.13.1.1). Catalysed by UDP-sulfoquinovose synthase: GBA65_03175, GBA65_11540.
- O-Acetyl-L-serine + Hydrogen sulfide <=> L-Cysteine. O-Acetyl-L-serine + Hydrogen sulfide <=> L-Cysteine + Acetate (R00897, EC 2.5.1.47). Catalysed by cysteine synthase: GBA65_18140.
- Starch <=> D-Glucose 1-phosphate. Starch + Orthophosphate <=> Amylose + D-Glucose 1-phosphate (R02111, EC 2.4.1.1). Catalysed by glycogen phosphorylase: glgP (GBA65_01050).
- UDP-N-acetyl-alpha-D-glucosamine <=> UDP-N-acetyl-D-mannosamine (R00420, EC 5.1.3.14). Catalysed by UDP-N-acetylglucosamine 2-epimerase (non-hydrolysing): GBA65_03345, GBA65_20775.
- Hexadecanoic acid <=> Palmitoyl-CoA. ATP + Hexadecanoic acid + CoA <=> AMP + Palmitoyl-CoA + Diphosphate (R01280, EC 6.2.1.3). Catalysed by long-chain-fatty-acid---CoA ligase: GBA65_16160, GBA65_16580, GBA65_16710, GBA65_16915.
- Ubiquinone + NADH + H+ => Ubiquinol + NAD+. Ubiquinone + NADH + H+ + 4 H+ <=> Ubiquinol + NAD+ + 4 H+ (R11945, EC 7.1.1.2). Catalysed by NADH-quinone oxidoreductase subunit A: GBA65_09520, GBA65_21360; NADH-quinone oxidoreductase subunit B: GBA65_09525; NADH-quinone oxidoreductase subunit C: GBA65_09530; NADH-quinone oxidoreductase subunit D: GBA65_09535; NADH-quinone oxidoreductase subunit H: nuoH (GBA65_09540); NADH-quinone oxidoreductase subunit I: GBA65_09545; NADH-quinone oxidoreductase subunit J: GBA65_07715, GBA65_21380; NADH-quinone oxidoreductase subunit K: nuoK (GBA65_09555); NADH-quinone oxidoreductase subunit L: nuoL (GBA65_09560), GBA65_21390; NADH-quinone oxidoreductase subunit M: GBA65_21395; NADH-quinone oxidoreductase subunit N: nuoN (GBA65_09570), GBA65_21400; NAD(P)H-quinone oxidoreductase subunit 4: GBA65_09565; NAD(P)H-quinone oxidoreductase subunit 4L: nuoK (GBA65_21385); NAD(P)H-quinone oxidoreductase subunit 6: GBA65_09550.
- D-Ribose 5-phosphate <=> 5-Phospho-alpha-D-ribose 1-diphosphate. ATP + D-Ribose 5-phosphate <=> AMP + 5-Phospho-alpha-D-ribose 1-diphosphate (R01049, EC 2.7.6.1). Catalysed by ribose-phosphate pyrophosphokinase: prs (GBA65_13765).
- 2-Oxoadipate <=> Glutaryl-CoA. 2-Oxoadipate + CoA + NAD+ <=> Glutaryl-CoA + CO2 + NADH + H+ (R01933, EC 1.2.1.-). Catalysed by dihydrolipoyl dehydrogenase: GBA65_18640; 2-oxoglutarate dehydrogenase E2 component (dihydrolipoamide succinyltransferase): odhB.
- 4,4'-Diapophytoene <=> 4,4'-Diaponeurosporene. 4,4'-Diapophytoene + 3 FAD <=> 4,4'-Diaponeurosporene + 3 FADH2 (R07653, EC 1.3.8.2). Catalysed by 4,4'-diapophytoene desaturase: crtI (GBA65_14020).
- Malonyl-[acyl-carrier protein] + Hexadecanoyl-[acp] <=> 3-Oxostearoyl-[acp]. Hexadecanoyl-[acp] + Malonyl-[acyl-carrier protein] <=> 3-Oxostearoyl-[acp] + Acyl-carrier protein + CO2 (R07762, EC 2.3.1.179). Catalysed by 3-oxoacyl-[acyl-carrier-protein] synthase II: fabF, GBA65_12835.
- 3-Oxostearoyl-[acp] <=> (3R)-3-Hydroxyoctadecanoyl-[acyl-carrier protein]. 3-Oxostearoyl-[acp] + NADPH + H+ <=> (3R)-3-Hydroxyoctadecanoyl-[acyl-carrier protein] + NADP+ (R07763, EC 1.1.1.100). Catalysed by 3-oxoacyl-[acyl-carrier protein] reductase: GBA65_08275, fabG, GBA65_16190, GBA65_16690, GBA65_17005, GBA65_17695, GBA65_18065.
- (3R)-3-Hydroxyoctadecanoyl-[acyl-carrier protein] <=> (2E)-Octadecenoyl-[acp]. (3R)-3-Hydroxyoctadecanoyl-[acyl-carrier protein] <=> (2E)-Octadecenoyl-[acp] + H2O (R07764, EC 2.3.1.-, 4.2.1.-). Catalysed by 3-hydroxyacyl-[acyl-carrier-protein] dehydratase: fabZ.
- Retinol <=> Retinal. Retinol + NAD+ <=> Retinal + NADH + H+ (R02124, EC 1.1.1.1). Catalysed by S-(hydroxymethyl)glutathione dehydrogenase / alcohol dehydrogenase: GBA65_06005; alcohol dehydrogenase, propanol-preferring: GBA65_07855.
- CoA <=> Acyl-carrier protein. CoA + Apo-[acyl-carrier protein] <=> Adenosine 3',5'-bisphosphate + Acyl-carrier protein (R01625, EC 2.7.8.7). Catalysed by holo-[acyl-carrier protein] synthase: GBA65_14290.
- Acetoacetyl-CoA <=> Acetoacetate. ATP + Acetoacetate + CoA <=> AMP + Diphosphate + Acetoacetyl-CoA (R01357, EC 6.2.1.16). Catalysed by acetoacetyl-CoA synthetase: GBA65_16285.
- Acetoacetyl-CoA <=> (S)-3-Hydroxybutanoyl-CoA. (S)-3-Hydroxybutanoyl-CoA + NADP+ <=> Acetoacetyl-CoA + NADPH + H+ (R01976, EC 1.1.1.157). Catalysed by 3-hydroxybutyryl-CoA dehydrogenase: GBA65_09725.
- (R)-3-Hydroxybutanoyl-CoA <=> Poly-beta-hydroxybutyrate. n (R)-3-Hydroxybutanoyl-CoA <=> Poly-beta-hydroxybutyrate + n CoA (R04254, EC 2.3.1.304). Catalysed by poly[(R)-3-hydroxyalkanoate] polymerase subunit PhaC: phaC (GBA65_16595), phaC (GBA65_16620).
- 3-Oxopropanoate <=> beta-Alanine. beta-Alanine + 2-Oxoglutarate <=> 3-Oxopropanoate + L-Glutamate (R00908, EC 2.6.1.19). Catalysed by 4-aminobutyrate aminotransferase: GBA65_00670; 4-aminobutyrate aminotransferase / (S)-3-amino-2-methylpropionate transaminase / 5-aminovalerate transaminase: gabT.
- Propanoyl-CoA <=> 2-Methylacetoacetyl-CoA. Propanoyl-CoA + Acetyl-CoA <=> CoA + 2-Methylacetoacetyl-CoA (R00927, EC 2.3.1.16). Catalysed by acetyl-CoA acyltransferase: GBA65_06275, GBA65_15845.
- L-Glutamate <=> L-Glutamine. L-Glutamine + H2O <=> L-Glutamate + Ammonia (R00256, EC 3.5.1.2, 6.3.5.5). Catalysed by carbamoyl-phosphate synthase small subunit: carA; phosphoribosylformylglycinamidine synthase subunit PurQ / glutaminase: purQ.
- L-Glutamate <=> D-Glutamate (R00260, EC 5.1.1.3). Catalysed by glutamate racemase: GBA65_09640.
- 2-Oxoglutarate <=> L-Glutamate. 2 L-Glutamate + NADP+ <=> L-Glutamine + 2-Oxoglutarate + NADPH + H+ (R00114, EC 1.4.1.13). Catalysed by glutamate synthase (NADPH) small chain: gltD.
- L-Glutamate <=> (S)-1-Pyrroline-5-carboxylate. (S)-1-Pyrroline-5-carboxylate + NAD+ + 2 H2O <=> L-Glutamate + NADH + H+ (R00707, EC 1.2.1.88). Catalysed by 1-pyrroline-5-carboxylate dehydrogenase: pruA.
